Pathway: Carbapenem biosynthesis - Methanosarcina siciliae T4/M
KEGG pathway msw00332
Organism: Methanosarcina siciliae T4/M (Prokaryotes > Archaea > Methanobacteriota > Methanosarcina)
Genes are placed on KEGG's reference pathway by orthology. The organism may not use every step.
Class: Metabolism > Biosynthesis of other secondary metabolites

Carbapenems are broad-spectrum beta-lactam antibiotics, which are often considered as the antibiotics of last resort. A naturally occurring carbapenem, thienamycin, was first discovered in Streptomyces cattleya. This diagram shows how a simple carbapenem, carbapenem-3-carboxylate, is synthesized from malonyl-CoA and pyrroline-5-carboxylate. For structurally complex carbapenems, such as thienamycin, olivanic acid, epi-thienamycin and carbapenems of the OA-6129 group, uncertainty remains about the mechanism and timing for the inversion of the C-5 carbapenam bridgehead, the desaturation of the C-2/C-3 bond and the attachment of the C-2 and C-6 side chains.

Reactions
- L-Glutamate => L-Glutamyl 5-phosphate. ATP + L-Glutamate <=> ADP + L-Glutamyl 5-phosphate (R00239, EC 2.7.2.11). Catalysed by glutamate 5-kinase: MSSIT_1921, MSSIT_3545.
- L-Glutamyl 5-phosphate => L-Glutamate 5-semialdehyde. L-Glutamate 5-semialdehyde + Orthophosphate + NADP+ <=> L-Glutamyl 5-phosphate + NADPH + H+ (R03313, EC 1.2.1.41). Catalysed by glutamate-5-semialdehyde dehydrogenase: MSSIT_3546.
